Pathway: Degradation of aromatic compounds - Staphylococcus xylosus C2a
KEGG pathway sxo01220
Organism: Staphylococcus xylosus C2a (Prokaryotes > Bacteria > Bacilli > Staphylococcus)
The steps and any description are KEGG's general ones. This genome's genes are matched to them by orthology.
Class: Pathway map

Microorganisms are known to be capable of degrading diverse chemical substances including man-made chemicals in the environment that are mostly aromatic compounds. This diagram illustrates combination patterns of reaction modules for biodegradation of aromatic compounds, consisting of three main types of ring dihydroxylation modules, followed by meta- or ortho-cleavage modules, together with an optional preprocessing module for converting methyl group to carboxyl group on the aromatic ring.

## Reactions
Catechol => 2-Hydroxymuconate semialdehyde. Catechol + Oxygen <=> 2-Hydroxymuconate semialdehyde (R00816, EC 1.13.11.2). Catalysed by catechol 2,3-dioxygenase: SXYL_00411, SXYL_01694.
2-Hydroxymuconate <=> gamma-Oxalocrotonate (R03966, EC 5.3.2.6). Catalysed by 4-oxalocrotonate tautomerase: SXYL_01515.
4-Methylcatechol => 2-Hydroxy-5-methyl-cis,cis-muconic semialdehyde. 4-Methylcatechol + Oxygen <=> 2-Hydroxy-5-methyl-cis,cis-muconic semialdehyde (R05295, EC 1.13.11.2). Catalysed by catechol 2,3-dioxygenase: SXYL_00411, SXYL_01694.
2-Hydroxy-5-methyl-cis,cis-muconate <=> 2-Oxo-5-methyl-cis-muconate (R05389, EC 5.3.2.6). Catalysed by 4-oxalocrotonate tautomerase: SXYL_01515.
2,3-Dihydroxytoluene => 2-Hydroxy-6-keto-2,4-heptadienoate. 2,3-Dihydroxytoluene + Oxygen <=> 2-Hydroxy-6-keto-2,4-heptadienoate (R04089, EC 1.13.11.2). Catalysed by catechol 2,3-dioxygenase: SXYL_00411, SXYL_01694.
3-Vinylcatechol => 2-Hydroxy-6-oxoocta-2,4,7-trienoate. 3-Vinylcatechol + Oxygen <=> 2-Hydroxy-6-oxoocta-2,4,7-trienoate (R05404, EC 1.13.11.2). Catalysed by catechol 2,3-dioxygenase: SXYL_00411, SXYL_01694.
